Generated by homology with MetaCyc database (JunGeng/Microbiota-D3), a genome-scale metabolic model of Limosilactobacillus fermentum IFO 3956: subsystems with one or two reactions (part 3 of 4)

glutaryl-CoA degradation
- 2 acetyl-CoA <=> acetoacetyl-CoA + CoA in the system. acetyl-CoA C-acetyltransferase;acetoacetyl-CoA thiolase;acetyl-CoA acetyltransferase;acetoacetyl-CoA beta-ketothiolase (EC 2.3.1.9), encoded by FA028_RS06190 [WP_003682977.1] or WP_012390791.1.

isopropanol biosynthesis (engineered)
- 2 acetyl-CoA <=> acetoacetyl-CoA + CoA in the system. acetyl-CoA C-acetyltransferase;acetoacetyl-CoA thiolase;acetyl-CoA acetyltransferase;acetoacetyl-CoA beta-ketothiolase (EC 2.3.1.9), encoded by FA028_RS06190 [WP_003682977.1] or WP_012390791.1.

ketolysis
- 2 acetyl-CoA <=> acetoacetyl-CoA + CoA in the system. acetyl-CoA C-acetyltransferase;acetoacetyl-CoA thiolase;acetyl-CoA acetyltransferase;acetoacetyl-CoA beta-ketothiolase (EC 2.3.1.9), encoded by FA028_RS06190 [WP_003682977.1] or WP_012390791.1.

methyl tert-butyl ether degradation
- 2 acetyl-CoA <=> acetoacetyl-CoA + CoA in the system. acetyl-CoA C-acetyltransferase;acetoacetyl-CoA thiolase;acetyl-CoA acetyltransferase;acetoacetyl-CoA beta-ketothiolase (EC 2.3.1.9), encoded by FA028_RS06190 [WP_003682977.1] or WP_012390791.1.

polyhydroxybutanoate biosynthesis
- 2 acetyl-CoA <=> acetoacetyl-CoA + CoA in the system. acetyl-CoA C-acetyltransferase;acetoacetyl-CoA thiolase;acetyl-CoA acetyltransferase;acetoacetyl-CoA beta-ketothiolase (EC 2.3.1.9), encoded by FA028_RS06190 [WP_003682977.1] or WP_012390791.1.

pyruvate fermentation to acetone
- 2 acetyl-CoA <=> acetoacetyl-CoA + CoA in the system. acetyl-CoA C-acetyltransferase;acetoacetyl-CoA thiolase;acetyl-CoA acetyltransferase;acetoacetyl-CoA beta-ketothiolase (EC 2.3.1.9), encoded by FA028_RS06190 [WP_003682977.1] or WP_012390791.1.

pyruvate fermentation to butanoate
- 2 acetyl-CoA <=> acetoacetyl-CoA + CoA in the system. acetyl-CoA C-acetyltransferase;acetoacetyl-CoA thiolase;acetyl-CoA acetyltransferase;acetoacetyl-CoA beta-ketothiolase (EC 2.3.1.9), encoded by FA028_RS06190 [WP_003682977.1] or WP_012390791.1.

pyruvate fermentation to butanol I
- 2 acetyl-CoA <=> acetoacetyl-CoA + CoA in the system. acetyl-CoA C-acetyltransferase;acetoacetyl-CoA thiolase;acetyl-CoA acetyltransferase;acetoacetyl-CoA beta-ketothiolase (EC 2.3.1.9), encoded by FA028_RS06190 [WP_003682977.1] or WP_012390791.1.

pyruvate fermentation to butanol II (engineered)
- 2 acetyl-CoA <=> acetoacetyl-CoA + CoA in the system. acetyl-CoA C-acetyltransferase;acetoacetyl-CoA thiolase;acetyl-CoA acetyltransferase;acetoacetyl-CoA beta-ketothiolase (EC 2.3.1.9), encoded by FA028_RS06190 [WP_003682977.1] or WP_012390791.1.

pyruvate fermentation to hexanol (engineered)
- 2 acetyl-CoA <=> acetoacetyl-CoA + CoA in the system. acetyl-CoA C-acetyltransferase;acetoacetyl-CoA thiolase;acetyl-CoA acetyltransferase;acetoacetyl-CoA beta-ketothiolase (EC 2.3.1.9), encoded by FA028_RS06190 [WP_003682977.1] or WP_012390791.1.

L-valine biosynthesis
- H+ + 2 pyruvate => (S)-2-acetolactate + CO2 in the system. pyruvate:pyruvate acetaldehydetransferase (decarboxylating);alpha-acetolactate synthase;(S)-2-acetolactate synthase (EC 2.2.1.6), encoded by WP_012391295.1.

pyruvate fermentation to (R)-acetoin I
- H+ + 2 pyruvate => (S)-2-acetolactate + CO2 in the system. pyruvate:pyruvate acetaldehydetransferase (decarboxylating);alpha-acetolactate synthase;(S)-2-acetolactate synthase (EC 2.2.1.6), encoded by WP_012391295.1.
- diacetyl + NADH + H+ => (R)-acetoin + NAD+ in the system. [(R)-acetoin forming]-diacetyl reductase (EC 1.1.1.303), encoded by FA028_RS06405 [WP_012391236.1].

pyruvate fermentation to (R)-acetoin II
- H+ + 2 pyruvate => (S)-2-acetolactate + CO2 in the system. pyruvate:pyruvate acetaldehydetransferase (decarboxylating);alpha-acetolactate synthase;(S)-2-acetolactate synthase (EC 2.2.1.6), encoded by WP_012391295.1.
- (S)-2-acetolactate + H+ => CO2 + (R)-acetoin in the system. alpha-acetolactate decarboxylase (EC 4.1.1.5), encoded by WP_012390905.1.

pyruvate fermentation to (S)-acetoin
- H+ + 2 pyruvate => (S)-2-acetolactate + CO2 in the system. pyruvate:pyruvate acetaldehydetransferase (decarboxylating);alpha-acetolactate synthase;(S)-2-acetolactate synthase (EC 2.2.1.6), encoded by WP_012391295.1.
- diacetyl + NADH + H+ => (S)-acetoin + NAD+ in the system. [(S)-acetoin forming]-diacetyl reductase;diacetyl reductase [(S)-acetoin forming] (EC 1.1.1.304), encoded by FA028_RS03560 [WP_003681624.1] or WP_012391688.1.

pyruvate fermentation to isobutanol (engineered)
- H+ + 2 pyruvate => (S)-2-acetolactate + CO2 in the system. pyruvate:pyruvate acetaldehydetransferase (decarboxylating);alpha-acetolactate synthase;(S)-2-acetolactate synthase (EC 2.2.1.6), encoded by WP_012391295.1.

acetate and ATP formation from acetyl-CoA I
- acetate + ATP <=> acetyl phosphate + ADP in the system. acetate kinase (EC 2.7.2.1), encoded by WP_003686075.1.
- acetyl-CoA + phosphate <=> acetyl phosphate + CoA in the system. phosphate acetyltransferase;phosphotransacetylase (EC 2.3.1.8), encoded by WP_012390880.1.

gallate degradation III (anaerobic)
- acetate + ATP <=> acetyl phosphate + ADP in the system. acetate kinase (EC 2.7.2.1), encoded by WP_003686075.1.
- acetyl-CoA + phosphate <=> acetyl phosphate + CoA in the system. phosphate acetyltransferase;phosphotransacetylase (EC 2.3.1.8), encoded by WP_012390880.1.

glycine degradation (Stickland reaction)
- acetate + ATP <=> acetyl phosphate + ADP in the system. acetate kinase (EC 2.7.2.1), encoded by WP_003686075.1.

methanogenesis from acetate
- acetate + ATP <=> acetyl phosphate + ADP in the system. acetate kinase (EC 2.7.2.1), encoded by WP_003686075.1.
- acetyl-CoA + phosphate <=> acetyl phosphate + CoA in the system. phosphate acetyltransferase;phosphotransacetylase (EC 2.3.1.8), encoded by WP_012390880.1.

pyruvate fermentation to acetate IV
- acetate + ATP <=> acetyl phosphate + ADP in the system. acetate kinase (EC 2.7.2.1), encoded by WP_003686075.1.
- acetyl-CoA + phosphate <=> acetyl phosphate + CoA in the system. phosphate acetyltransferase;phosphotransacetylase (EC 2.3.1.8), encoded by WP_012390880.1.

protein N-glycosylation (bacterial)
- UDP-N,N'-diacetylbacillosamine + tri-trans,hepta-cis-undecaprenyl phosphate => N,N'-diacetyl-alpha-D-bacillosaminyl-diphospho-tri-trans,hepta-cis-undecaprenol + UMP in the system. N,N'-diacetylbacilliosaminyl-1-phosphate transferase (EC 2.7.8.36), encoded by WP_141344381.1. PMID 16618123.

protein O-glycosylation (Neisseria)
- UDP-N,N'-diacetylbacillosamine + tri-trans,hepta-cis-undecaprenyl phosphate => N,N'-diacetyl-alpha-D-bacillosaminyl-diphospho-tri-trans,hepta-cis-undecaprenol + UMP in the system. N,N'-diacetylbacilliosaminyl-1-phosphate transferase (EC 2.7.8.36), encoded by WP_141344381.1. PMID 16618123.

2-aminoethylphosphonate degradation I
- acetaldehyde + CoA + NAD+ <=> acetyl-CoA + NADH + H+ in the system. acetaldehyde dehydrogenase (acylating);acetaldehyde dehydrogenase (acetylating);acylating aldehyde dehydrogenase (EC 1.2.1.10), encoded by adhE [WP_004562754.1].

2-hydroxypenta-2,4-dienoate degradation
- acetaldehyde + CoA + NAD+ <=> acetyl-CoA + NADH + H+ in the system. acetaldehyde dehydrogenase (acylating);acetaldehyde dehydrogenase (acetylating);acylating aldehyde dehydrogenase (EC 1.2.1.10), encoded by adhE [WP_004562754.1].

L-threonine degradation IV
- acetaldehyde + CoA + NAD+ <=> acetyl-CoA + NADH + H+ in the system. acetaldehyde dehydrogenase (acylating);acetaldehyde dehydrogenase (acetylating);acylating aldehyde dehydrogenase (EC 1.2.1.10), encoded by adhE [WP_004562754.1].

triethylamine degradation
- acetaldehyde + CoA + NAD+ <=> acetyl-CoA + NADH + H+ in the system. acetaldehyde dehydrogenase (acylating);acetaldehyde dehydrogenase (acetylating);acylating aldehyde dehydrogenase (EC 1.2.1.10), encoded by adhE [WP_004562754.1].

poly(glycerol phosphate) wall teichoic acid biosynthesis
- D-Ala-DltC + L-1-PHOSPHATIDYL-GLYCEROL => 1-Phosphatidyl-2-O-D-Ala-Glycerol + ACP in the system. D-alanine carrier protein:PG D-alanyltransferase, encoded by WP_012390691.1.
- ATP + D-alanine + ACP => AMP + D-Ala-DltC + diphosphate in the system. D-alanine--[D-alanyl carrier protein] ligase;D-alanine--[D-alanine carrier protein] ligase (EC 6.2.1.54), encoded by dltA [WP_003682392.1].

poly(ribitol phosphate) wall teichoic acid biosynthesis II (S. aureus)
- D-Ala-DltC + L-1-PHOSPHATIDYL-GLYCEROL => 1-Phosphatidyl-2-O-D-Ala-Glycerol + ACP in the system. D-alanine carrier protein:PG D-alanyltransferase, encoded by WP_012390691.1.
- ATP + D-alanine + ACP => AMP + D-Ala-DltC + diphosphate in the system. D-alanine--[D-alanyl carrier protein] ligase;D-alanine--[D-alanine carrier protein] ligase (EC 6.2.1.54), encoded by dltA [WP_003682392.1].

palmitate biosynthesis I (animals and fungi)
- (R)-3-Hydroxydecanoyl-[acyl-carrier protein] => O-(S-2E-decenoylpantetheine-4'-phosphoryl)-L-serine residue + H2O in the system. (R)3-hydroxydecenoyl-[acp]-[acyl-carrier protein]hydro-lyase (trans-Delta2-decenoyl-[acyl-carrier-protein]-forming);(R)-3-hydroxydecanoyl-[acp] dehydratase;(3R)-3-hydroxydecanoyl-[acyl-carrier protein] dehydratase;3-hydroxydecanoyl-[acp] dehydrase;(3R)-3-hydroxydecanoyl-[acp] dehydratase;3-hydroxydecanoyl-[acyl-carrier-protein] dehydratase (EC 2.3.1.86, 2.3.1.85, 4.2.1.59), encoded by fabZ [WP_004563311.1] or WP_086031841.1.

5-oxo-L-proline metabolism
- 5-oxo-L-proline + ATP + 2 H2O => ADP + L-glutamate + H+ + phosphate in the system. 5-oxoprolinase;5-oxo-L-prolinase (EC 3.5.2.9), encoded by WP_003681371.1 or WP_012391657.1 or WP_012391660.1.

gamma-glutamyl cycle
- 5-oxo-L-proline + ATP + 2 H2O => ADP + L-glutamate + H+ + phosphate in the system. 5-oxoprolinase;5-oxo-L-prolinase (EC 3.5.2.9), encoded by WP_003681371.1 or WP_012391657.1 or WP_012391660.1.

triclosan resistance
- NADH + H+ + trans-2,3-Dehydroacyl-[acyl-carrier protein] => NAD+ + Saturated-Fatty-Acyl-ACPs in the system. enoyl-[acyl-carrier-protein] reductase (NADH), encoded by WP_012391681.1.

di-trans,poly-cis-undecaprenyl phosphate biosynthesis
- 8 isopentenyl diphosphate + (2E,6E)-farnesyl diphosphate => 8 diphosphate + di-trans,octa-cis-undecaprenyl diphosphate in the system. di-trans,poly-cis-decaprenyl diphosphate:isopentenyl-diphosphate undecaprenylcistransferase (EC 2.5.1.31), encoded by WP_012391091.1.
- di-trans,octa-cis-undecaprenyl diphosphate + H2O => di-trans,octa-cis-undecaprenyl phosphate + H+ + phosphate in the system. undecaprenyl pyrophosphate phosphatase (EC 3.6.1.27), encoded by FA028_RS03270 [WP_004562945.1].

peptidoglycan biosynthesis IV (Enterococcus faecium)
- UDP-N-acetyl-alpha-D-muramoyl-L-alanyl-gamma-D-glutamyl-L-lysyl-D-alanyl-D-alanine + di-trans,octa-cis-undecaprenyl phosphate <=> undecaprenyl-diphospho-N-acetylmuramoyl-L-alanyl-gamma-D-glutamyl-L-lysyl- D-alanyl-D-alanine + UMP in the system. UDP-N-acetylmuramoyl-L-alanyl-D-glutamyl-meso-2,6-diaminopimelyl-D-alanyl-D-alanine:di-trans,poly-cis-undecaprenyl phosphate phospho-N-acetylmuramoyl-pentapeptide-transferase (EC 2.7.8.13), encoded by WP_012390997.1.

fatty acid biosynthesis initiation II
- acetyl-CoA + Acyl carrier protein <=> Acetyl-ACP + CoA in the system. [acyl-carrier-protein] S-acetyltransferase;acetyl CoA:ACP transacylase;acetyl-CoA:ACP transacylase (EC 2.3.1.86, 2.3.1.85, 2.3.1.38), encoded by WP_004563309.1.

superpathway of fatty acid biosynthesis initiation (E. coli)
- acetyl-CoA + Acyl carrier protein <=> Acetyl-ACP + CoA in the system. [acyl-carrier-protein] S-acetyltransferase;acetyl CoA:ACP transacylase;acetyl-CoA:ACP transacylase (EC 2.3.1.86, 2.3.1.85, 2.3.1.38), encoded by WP_004563309.1.

isopropylamine degradation
- gamma-glutamyl-isopropylamide + NADH-P-OR-NOP + oxygen + H+ => N-(gamma-L-glutamyl)-L-alaninol + NAD(P)+ + H2O in the system. gamma-glutamyl-isopropylamide hydroxylase, encoded by WP_012391725.1.

clavulanate biosynthesis
- clavaldehyde + NADPH + H+ <=> clavulanate + NADP+ in the system. clavulanate dehydrogenase, encoded by WP_003682044.1.

fatty acid elongation -- saturated
- NADH + H+ + trans-2,3-Dehydroacyl-[acyl-carrier protein] => NAD+ + Saturated-Fatty-Acyl-ACPs in the system. enoyl-[acyl-carrier-protein] reductase (NADH);2,3,4-saturated-fatty-acid-[acp] reductase;2,3,4-saturated fatty acyl-[acp]:NAD+ oxidoreductase (EC 1.3.1.9), encoded by WP_004563304.1 or WP_012391681.1.

8-amino-7-oxononanoate biosynthesis I
- Enoylglutaryl-ACP-methyl-esters + NADH + H+ => Glutaryl-ACP-methyl-esters + NAD+ in the system. enoylglutaryl-[acp] methyl ester reductase (EC 1.3.1.9), encoded by WP_004563304.1.
- Enoylpimeloyl-ACP-methyl-esters + NADH + H+ => NAD+ + O-[S-(6-methoxycarbonylhexanoyl)pantetheine-4'-phosphoryl]-L-serine(1-) residue in the system. enoylpimeloyl-[acp] methyl ester reductase (EC 1.3.1.9), encoded by WP_004563304.1.

pyruvate decarboxylation to acetyl CoA
- NAD+ + Pyruvate-dehydrogenase-dihydrolipoate => NADH + H+ + Pyruvate-dehydrogenase-lipoate in the system. dihydrolipoamide dehydrogenase;lipoate acetyltransferase N6-(dihydrolipoyl)lysine:NAD+ oxidoreductase;dihydrolipoyl dehydrogenase (EC 1.8.1.4), encoded by lpdA [WP_003683354.1]. PMID 13767908, 13471525, 16746974, 10966480.
- H+ + pyruvate + Pyruvate-dehydrogenase-lipoate => CO2 + Pyruvate-dehydrogenase-acetylDHlipoyl in the system. pyruvate dehydrogenase;pyruvate dehydrogenase (lipoamide);pyruvate:[dihydrolipoyllysine-residue acetyltransferase]-lipoyllysine 2-oxidoreductase (EC 1.2.4.1), encoded by pdhA [WP_003683350.1].

C4 photosynthetic carbon assimilation cycle, NAD-ME type
- 2-oxoglutarate + L-aspartate <=> L-glutamate + oxaloacetate in the system. aspartate aminotransferase;aspartate transaminase (EC 2.6.1.1), encoded by FA028_RS09595 [WP_004563314.1] or WP_012391225.1 or WP_012391321.1.

C4 photosynthetic carbon assimilation cycle, PEPCK type
- 2-oxoglutarate + L-aspartate <=> L-glutamate + oxaloacetate in the system. aspartate aminotransferase;aspartate transaminase (EC 2.6.1.1), encoded by FA028_RS09595 [WP_004563314.1] or WP_012391225.1 or WP_012391321.1.

L-asparagine degradation III (mammalian)
- 2-oxoglutarate + L-aspartate <=> L-glutamate + oxaloacetate in the system. aspartate aminotransferase;aspartate transaminase (EC 2.6.1.1), encoded by FA028_RS09595 [WP_004563314.1] or WP_012391225.1 or WP_012391321.1.

L-aspartate biosynthesis
- 2-oxoglutarate + L-aspartate <=> L-glutamate + oxaloacetate in the system. aspartate aminotransferase;aspartate transaminase (EC 2.6.1.1), encoded by FA028_RS09595 [WP_004563314.1] or WP_012391225.1 or WP_012391321.1.

L-aspartate degradation I
- 2-oxoglutarate + L-aspartate <=> L-glutamate + oxaloacetate in the system. aspartate aminotransferase;aspartate transaminase (EC 2.6.1.1), encoded by FA028_RS09595 [WP_004563314.1] or WP_012391225.1 or WP_012391321.1.

L-aspartate degradation II
- 2-oxoglutarate + L-aspartate <=> L-glutamate + oxaloacetate in the system. aspartate aminotransferase;aspartate transaminase (EC 2.6.1.1), encoded by FA028_RS09595 [WP_004563314.1] or WP_012391225.1 or WP_012391321.1.

L-glutamate degradation II
- 2-oxoglutarate + L-aspartate <=> L-glutamate + oxaloacetate in the system. aspartate aminotransferase;aspartate transaminase (EC 2.6.1.1), encoded by FA028_RS09595 [WP_004563314.1] or WP_012391225.1 or WP_012391321.1.

partial TCA cycle (obligate autotrophs)
- 2-oxoglutarate + L-aspartate <=> L-glutamate + oxaloacetate in the system. aspartate aminotransferase;aspartate transaminase (EC 2.6.1.1), encoded by FA028_RS09595 [WP_004563314.1] or WP_012391225.1 or WP_012391321.1.

base-degraded thiamine salvage
- aminomethylpyrimidine + H2O => ammonium + 4-amino-2-methyl-5-pyrimidinemethanol in the system. aminopyrimidine aminohydrolase;thiaminase II;aminomethylpyrimidine amidohydrolase (EC 3.5.99.2), encoded by WP_012390873.1.

3-hydroxypropanoate cycle
- acetyl-CoA + a [BCCP dimer]-N6-carboxybiotinyl-L-lysine => malonyl-CoA + a [BCCP dimer]-N6-biotinyl-L-lysine in the system. acetyl-CoA carboxyltransferase;acetyl-CoA carboxylase;acetyl-CoA carboxytransferase;acetyl/propionyl-coa carboxylase alpha chain;Biotin carboxylase;acetyl CoA carboxytransferase (EC 2.1.3.15), encoded by WP_004563305.1 or WP_012390849.1.
- ATP + hydrogencarbonate + a [BCCP dimer]-N6-biotinyl-L-lysine => ADP + H+ + phosphate + a [BCCP dimer]-N6-carboxybiotinyl-L-lysine in the system. biotin carboxylase;Biotin carboxylase (EC 6.3.4.14), encoded by WP_004563306.1 or WP_012391659.1.

candicidin biosynthesis
- acetyl-CoA + a [BCCP dimer]-N6-carboxybiotinyl-L-lysine => malonyl-CoA + a [BCCP dimer]-N6-biotinyl-L-lysine in the system. acetyl-CoA carboxyltransferase;acetyl-CoA carboxylase;acetyl-CoA carboxytransferase;acetyl/propionyl-coa carboxylase alpha chain;Biotin carboxylase;acetyl CoA carboxytransferase (EC 2.1.3.15), encoded by WP_004563305.1 or WP_012390849.1.

glyoxylate assimilation
- acetyl-CoA + a [BCCP dimer]-N6-carboxybiotinyl-L-lysine => malonyl-CoA + a [BCCP dimer]-N6-biotinyl-L-lysine in the system. acetyl-CoA carboxyltransferase;acetyl-CoA carboxylase;acetyl-CoA carboxytransferase;acetyl/propionyl-coa carboxylase alpha chain;Biotin carboxylase;acetyl CoA carboxytransferase (EC 2.1.3.15), encoded by WP_004563305.1 or WP_012390849.1.
- ATP + hydrogencarbonate + a [BCCP dimer]-N6-biotinyl-L-lysine => ADP + H+ + phosphate + a [BCCP dimer]-N6-carboxybiotinyl-L-lysine in the system. biotin carboxylase;Biotin carboxylase (EC 6.3.4.14), encoded by WP_004563306.1 or WP_012391659.1.

thiamine diphosphate biosynthesis II (Bacillus)
- 4-amino-2-methyl-5-(diphosphooxymethyl)pyrimidine + 2-(2-carboxy-4-methylthiazol-5-yl)ethyl phosphate + 2 H+ => CO2 + diphosphate + thiamine phosphate in the system. thiamine-phosphate diphosphorylase;thiamine phosphate synthase (EC 2.5.1.3), encoded by WP_003685076.1.

thiamine diphosphate biosynthesis III (Staphylococcus)
- 4-amino-2-methyl-5-(diphosphooxymethyl)pyrimidine + 2-(2-carboxy-4-methylthiazol-5-yl)ethyl phosphate + 2 H+ => CO2 + diphosphate + thiamine phosphate in the system. thiamine-phosphate diphosphorylase;thiamine phosphate synthase (EC 2.5.1.3), encoded by WP_003685076.1.
- ATP + thiamine => AMP + H+ + thiamine diphosphate in the system. thiamine pyrophosphokinase (EC 2.7.6.2), encoded by WP_012391447.1.

lipoate salvage I
- ATP + (R)-lipoate + H+ => (lipoyl)adenylate + diphosphate in the system. lipoate adenylyl transferase;lipoate-ATP adenylate transferase;lipoate-protein ligase, encoded by WP_004563193.1 or WP_012391170.1 or WP_012391731.1.

acetone degradation III (to propane-1,2-diol)
- NAD+ + (S)-propane-1,2-diol <=> acetol + NADH + H+ in the system. L-1,2-propanediol dehydrogenase;L-1,2-propanediol reductase, encoded by FA028_RS07850 [WP_003682024.1].

1,4-dimethylbenzene degradation to 4-methylbenzoate
- 4-methylbenzyl alcohol + NAD+ => 4-methylbenzaldehyde + NADH + H+ in the system. 4-methylbenzyl alcohol dehydrogenase (EC 1.1.1.90), encoded by WP_012391147.1.

1,3-dimethylbenzene degradation to 3-methylbenzoate
- 3-methylbenzyl alcohol + NAD+ => 3-methylbenzaldehyde + NADH + H+ in the system. 3-methylbenzyl alcohol dehydrogenase (EC 1.1.1.90), encoded by WP_012391147.1.

palmitoleate biosynthesis I (from (5Z)-dodec-5-enoate)
- NADH + H+ + Trans-D2-cis-D7-tetradecenoyl-ACPs => Cis-Delta7-tetradecenoyl-ACPs + NAD+ in the system. cis-Delta7-tetradecenoyl-[acp]:NAD+ oxidoreductase (EC 1.3.1.9), encoded by WP_004563304.1.
- NADH + H+ + O-[S-(2E,9Z-hexadecadienoylpantetheine)-4'-phosphoryl]-L-serine residue => NAD+ + O-(S-9Z-hexadecenoylpantetheine-4'-phosphoryl)-L-serine residue in the system. palmitoleoyl-[acp]:NAD+ oxidoreductase (EC 1.3.1.9), encoded by WP_004563304.1.

fatty acid biosynthesis (plant mitochondria)
- Acyl carrier protein + malonyl-CoA => CoA + Malonyl-acyl-carrierprotein- in the system. malonyl CoA-acyl carrier protein transacylase;[acyl-carrier-protein] S-malonyltransferase;[acp] S-malonyltransferase;malonyl-CoA:ACP transacylase;[acyl-carrier protein] S-malonyltransferase;malonyl CoA-acyl carrier protein transacylase, mitochondrial;malonyl-CoA:[acyl-carrier protein] S-malonyltransferase (EC 2.3.1.86, 2.3.1.85, 2.3.1.39), encoded by WP_004563308.1.

mupirocin biosynthesis
- Acyl carrier protein + malonyl-CoA => CoA + Malonyl-acyl-carrierprotein- in the system. malonyl CoA-acyl carrier protein transacylase;[acyl-carrier-protein] S-malonyltransferase;[acp] S-malonyltransferase;malonyl-CoA:ACP transacylase;[acyl-carrier protein] S-malonyltransferase;malonyl CoA-acyl carrier protein transacylase, mitochondrial;malonyl-CoA:[acyl-carrier protein] S-malonyltransferase (EC 2.3.1.86, 2.3.1.85, 2.3.1.39), encoded by WP_004563308.1.

octanoyl-[acyl-carrier protein] biosynthesis (mitochondria, yeast)
- Acyl carrier protein + malonyl-CoA => CoA + Malonyl-acyl-carrierprotein- in the system. malonyl CoA-acyl carrier protein transacylase;[acyl-carrier-protein] S-malonyltransferase;[acp] S-malonyltransferase;malonyl-CoA:ACP transacylase;[acyl-carrier protein] S-malonyltransferase;malonyl CoA-acyl carrier protein transacylase, mitochondrial;malonyl-CoA:[acyl-carrier protein] S-malonyltransferase (EC 2.3.1.86, 2.3.1.85, 2.3.1.39), encoded by WP_004563308.1.

superpathway of photosynthetic hydrogen production
- NADH-P-OR-NOP + Plastoquinone A + H+ <=> NAD(P)+ + Plastoquinol-9 in the system. NAD(P)H: plastoquinone dehydrogenase (EC 1.6.5.2), encoded by WP_012391338.1.

gondoate biosynthesis (anaerobic)
- 11Z-3-oxo-icos-11-enoyl-ACPs + NADPH + H+ => 3R-11Z-3-hydroxy-icos-11-enoyl-ACPs + NADP+ in the system. (11Z)-3-oxo-icos-11-enoyl-[acp] reductase (EC 1.1.1.100), encoded by FA028_RS09545 [WP_003682544.1].

nitrate reduction VII (denitrification)
- MQH2 + 2 nitric oxide => Menaquinones + nitrous oxide + H2O in the system. nitric oxide reductase (EC 1.7.5.2), encoded by WP_012391684.1. PMID 10571051, 11327887, 15491156.

methanofuran biosynthesis
- (5-formylfuran-3-yl)methyl phosphate + L-alanine => [5-(aminomethyl)furan-3-yl]methyl phosphate + pyruvate in the system. 2-furaldehyde phosphate aminotransferase (EC 2.6.1.108), encoded by WP_003686549.1 or FA028_RS01510 [WP_012390668.1] or WP_012391349.1.

thioredoxin pathway
- NADPH + Ox-Thioredoxin + H+ => NADP+ + Red-Thioredoxin in the system. thioredoxin reductase (EC 1.8.1.9), encoded by WP_012390901.1.

Entner-Doudoroff pathway III (semi-phosphorylative)
- 2-phospho-D-glycerate <=> phosphoenolpyruvate + H2O in the system. enolase;phosphoglycerate enolase;phosphopyruvate hydratase (EC 4.2.1.11), encoded by eno [WP_012390876.1].
- ADP + phosphoenolpyruvate + H+ => ATP + pyruvate in the system. pyruvate kinase (EC 2.7.1.40), encoded by WP_012391189.1.

ethylene biosynthesis V (engineered)
- 2-phospho-D-glycerate <=> phosphoenolpyruvate + H2O in the system. enolase;phosphoglycerate enolase;phosphopyruvate hydratase (EC 4.2.1.11), encoded by eno [WP_012390876.1].

cis-vaccenate biosynthesis
- NADH + H+ + a ( 2-trans-11-cis)-octadeca-2,11-dienoyl-[acyl-carrier protein] => Cis-vaccenoyl-ACPs + NAD+ in the system. cis-vaccen-2-enoyl-[acp] reductase (EC 1.3.1.9), encoded by WP_004563304.1.

2-oxoglutarate decarboxylation to succinyl-CoA
- NAD+ + Oxo-glutarate-dehydrogenase-DH-lipoyl <=> NADH + Oxo-glutarate-dehydrogenase-lipoyl + H+ in the system. dihydrolipoamide dehydrogenase;dihydrolipoate dehydrogenase;dihydrolipoyltranssuccinylase N6-(dihydrolipoyl)lysine:NAD+ oxidoreductase;dihydrolipoyl dehydrogenase (EC 1.8.1.4), encoded by lpdA [WP_003683354.1]. PMID 13767908, 13471525, 16746974, 10966480.

juvenile hormone III biosynthesis I
- (2E,6E)-farnesyl diphosphate + H2O => (2E,6E)-farnesyl phosphate + H+ + phosphate in the system. farnesyl diphosphate phosphohydrolase;farnesyl diphosphate phosphatase (EC 3.6.1.68), encoded by FA028_RS03270 [WP_004562945.1]. PMID 19168029.

sulfur reduction III
- S0 + NADH-P-OR-NOP + H+ => hydrogen sulfide + NAD(P)+ in the system. NAD(P)H sulfur oxidoreductase (EC 1.8.1.18), encoded by FA028_RS03725 [WP_003684065.1].

tetrapyrrole biosynthesis I (from glutamate)
- ATP + L-glutamate + GLT-tRNAs => AMP + Charged-GLT-tRNAs + diphosphate in the system. glutamatemdashtRNA ligase;glutamyl-tRNAGlu synthetase (EC 6.1.1.17), encoded by gltX [WP_012390831.1].

glutathione-mediated detoxification II
- S-Substituted-L-Cysteines + H2O => ammonium + pyruvate + Thiols in the system. cysteine conjugate beta-lyase;L-cysteine-S-conjugate thiol-lyase (deaminating pyruvate-forming);cysteine-S-conjugate beta-lyase;cystein-S-conjugate beta-lyase (EC 4.4.1.13), encoded by WP_012391235.1.

L-selenocysteine biosynthesis I (bacteria)
- ATP + L-serine + ALA-tRNAs => AMP + L-seryl-SEC-tRNAs + diphosphate in the system. seryl-tRNAsec synthetase;L-serine:tRNASec ligase (AMP-forming) (EC 6.1.1.11), encoded by WP_012390695.1.

L-selenocysteine biosynthesis II (archaea and eukaryotes)
- ATP + L-serine + ALA-tRNAs => AMP + L-seryl-SEC-tRNAs + diphosphate in the system. seryl-tRNAsec synthetase;L-serine:tRNASec ligase (AMP-forming) (EC 6.1.1.11), encoded by WP_012390695.1.

glutaminyl-tRNAgln biosynthesis via transamidation
- ATP + GLN-tRNAs + L-glutamate => AMP + L-glutamyl-tRNAGln + diphosphate in the system. glutamyl-tRNAGln synthetase (EC 6.1.1.24), encoded by gltX [WP_012390831.1].
- ATP + L-glutamine + L-glutamyl-tRNAGln + H2O => ADP + Charged-GLN-tRNAs + L-glutamate + H+ + phosphate in the system. aspartyl-tRNAAsn amidotransferase;glutamyl-tRNA(Gln) amidotransferase;glutamyl-tRNAGln amidotransferase (EC 6.3.5.7), encoded by WP_012391578.1 or WP_012391579.1.

L-tyrosine biosynthesis II
- L-arogenate + NADP+ => CO2 + NADPH + L-tyrosine in the system. arogenate dehydrogenase (EC 1.3.1.78), encoded by WP_012391351.1.

alpha-diglucosyldiacylglycerol biosynthesis
- UDP-alpha-D-glucose + 1,2-Diacyl-sn-glycerol => 1,2-Diacyl-3-O-(alpha-D-glucopyranosyl)-sn-glycerol + H+ + UDP in the system. 1,2-diacylglycerol 3-alpha-glucosyltransferase;alpha-monoglucosyldiacylglycerol synthase (EC 2.4.1.337), encoded by WP_012391519.1.

trans-zeatin biosynthesis
- trans-zeatin riboside monophosphate + H2O => ribose-5-phosphate + trans-zeatin in the system. trans-zeatin riboside monophosphate phosphoribohydrolase, encoded by FA028_RS03870 [WP_003684112.1]. PMID 17287810.
- N6-(Delta2-isopentenyl)-adenosine 5'-monophosphate + H2O => ribose-5-phosphate + N6-dimethylallyladenine in the system. N6-(Delta2-isopentenyl)-adenosine 5'-monophosphate phosphoribohydrolase, encoded by FA028_RS03870 [WP_003684112.1]. PMID 17287810.

cis-zeatin biosynthesis
- dimethylallyl diphosphate + 16S -rRNA adenine => 2-methylthio-N-dimethylallyladenosine37 in tRNA + diphosphate in the system. tRNA dimethylallyltransferase (EC 2.5.1.75), encoded by WP_012391462.1.

L-valine degradation I
- 3-methyl-2-oxobutanoate + CoA + NAD+ => CO2 + isobutanoyl-CoA + NADH in the system. 3-methyl-2-oxobutanoate dehydrogenase;2-oxoisovalerate dehydrogenase (EC 1.2.1.25), encoded by lpdA [WP_003683354.1].

L-homomethionine biosynthesis
- 5-(methylsulfanyl)-2-oxopentanoate + Amino-Acids-20 <=> 2-Oxo-carboxylates + L-homomethionine in the system. 2-oxo-5-methylthiopentanoate aminotransferase, encoded by WP_003684880.1 or WP_012390863.1.
- 2-Oxo-carboxylates + L-methionine => Amino-Acids-20 + 4-(methylsulfanyl)-2-oxobutanoate in the system. methionine-oxo-acid transaminase;methionine-glutamine aminotransferase;methionine transaminase (EC 2.6.1.88), encoded by WP_012390860.1.

L-leucine degradation I
- 4-methyl-2-oxopentanoate + CoA + NAD+ => CO2 + isovaleryl-CoA + NADH in the system. 4-methyl-2-oxopentanoate dehydrogenase (EC 1.2.1.25), encoded by lpdA [WP_003683354.1].

peptidoglycan cross-bridge biosynthesis II (E. faecium)
- ATP + ditrans,octacis-undecaprenyldiphospho-N-acetyl-(N-acetylglucosaminyl)muramoyl-L-alanyl-gamma-D-isoglutaminyl-L-lysyl-D-alanyl-D-alanine + D-aspartate => ADP + ditrans,octacis-undecaprenyldiphospho-N-acetyl-(N-acetylglucosaminyl)muramoyl-L-alanyl-gamma-D-isoglutaminyl-N-(beta-D-asparatyl)-L-lysyl-D-alanyl-D-alanine + H+ + phosphate in the system. undecaprenyl-pyrophosphoryl-MurNAc-(pentapeptide)-N-acetylglucosamine:D-aspartate ligase (EC 6.3.1.12), encoded by WP_004563053.1.
- ammonium + ATP + ditrans,octacis-undecaprenyldiphospho-N-acetyl-(N-acetylglucosaminyl)muramoyl-L-alanyl-gamma-D-isoglutaminyl-N-(beta-D-asparatyl)-L-lysyl-D-alanyl-D-alanine => AMP + ditrans,octacis-undecaprenyldiphospho-N-acetyl-(N-acetylglucosaminyl)muramoyl-L-alanyl-gamma-D-isoglutaminyl-N-(beta-D-asparaginyl)-L-lysyl-D-alanyl-D-alanine + diphosphate + H+ in the system. asparagine synthase, encoded by WP_012391812.1.

L-lysine biosynthesis IV
- 2-oxoglutarate + L-2-aminoadipate <=> 2-oxoadipate + L-glutamate in the system. 2-aminoadipatee:2-oxoglutarate aminotransferase;2-aminoadipate-2-oxoglutarate aminotransferase;L-2-aminoadipate aminotransferase;alpha-aminoadipate aminotransferase (EC 2.6.1.39), encoded by WP_012391286.1.

L-lysine biosynthesis V
- 2-oxoglutarate + L-2-aminoadipate <=> 2-oxoadipate + L-glutamate in the system. 2-aminoadipatee:2-oxoglutarate aminotransferase;2-aminoadipate-2-oxoglutarate aminotransferase;L-2-aminoadipate aminotransferase;alpha-aminoadipate aminotransferase (EC 2.6.1.39), encoded by WP_012391286.1.

L-lysine degradation II (L-pipecolate pathway)
- 2-oxoglutarate + L-2-aminoadipate <=> 2-oxoadipate + L-glutamate in the system. 2-aminoadipatee:2-oxoglutarate aminotransferase;2-aminoadipate-2-oxoglutarate aminotransferase;L-2-aminoadipate aminotransferase;alpha-aminoadipate aminotransferase (EC 2.6.1.39), encoded by WP_012391286.1.

L-lysine degradation V
- 2-oxoglutarate + L-2-aminoadipate <=> 2-oxoadipate + L-glutamate in the system. 2-aminoadipatee:2-oxoglutarate aminotransferase;2-aminoadipate-2-oxoglutarate aminotransferase;L-2-aminoadipate aminotransferase;alpha-aminoadipate aminotransferase (EC 2.6.1.39), encoded by WP_012391286.1.

L-lysine degradation XI (mammalian)
- 2-oxoglutarate + L-2-aminoadipate <=> 2-oxoadipate + L-glutamate in the system. 2-aminoadipatee:2-oxoglutarate aminotransferase;2-aminoadipate-2-oxoglutarate aminotransferase;L-2-aminoadipate aminotransferase;alpha-aminoadipate aminotransferase (EC 2.6.1.39), encoded by WP_012391286.1.

galactitol degradation
- galactitol + Hpr-pi-phospho-L-histidines => galactitol 1-phosphate + -His- in the system. transport of D-galactitol (EC 2.7.1.200), encoded by WP_012391754.1.

arsenate detoxification III (mycothiol)
- arsenate + mycothiol => mycothiol-arsenate conjugate + H2O in the system. mycothiol-arsenate ligase (EC 2.8.4.2), encoded by WP_012391387.1.

anaerobic energy metabolism (invertebrates, mitochondrial)
- CoA + NAD+ + pyruvate => acetyl-CoA + CO2 + NADH in the system. pyruvate dehydrogenase, encoded by pdhA [WP_003683350.1].

pyruvate fermentation to acetate V
- CoA + NAD+ + pyruvate => acetyl-CoA + CO2 + NADH in the system. pyruvate dehydrogenase, encoded by pdhA [WP_003683350.1].

superpathway of glycolysis, pyruvate dehydrogenase, TCA, and glyoxylate bypass
- CoA + NAD+ + pyruvate => acetyl-CoA + CO2 + NADH in the system. pyruvate dehydrogenase, encoded by pdhA [WP_003683350.1].

ATP biosynthesis
- ATP + H2O <=> ADP + H+ + phosphate in the system. ATP synthase;H+-translocating V-ATPase;ATP hydrolase (EC 7.1.2.2), encoded by atpD [WP_003682746.1] or FA028_RS08875 [WP_003685874.1] or WP_012390921.1.

meso-butanediol biosynthesis I
- (R,S)-2,3-butanediol + NAD+ <=> (R)-acetoin + NADH + H+ in the system. (R,S)-butanediol dehydrogenase [(R)-acetoin-forming];[(R)-acetoin forming]-meso-2,3-butanediol dehydrogenase, encoded by FA028_RS03560 [WP_003681624.1] or WP_012391688.1.

meso-butanediol biosynthesis II
- (R,S)-2,3-butanediol + NAD+ <=> (S)-acetoin + NADH + H+ in the system. (R,S)-2,3-butanediol dehydrogenase, encoded by FA028_RS06405 [WP_012391236.1].

tabtoxinine-beta-lactam biosynthesis
- beta-tabtoxin + H2O => tabtoxinine-beta-lactam + L-threonine in the system. beta-tabtoxin peptidase, encoded by WP_012391181.1. PMID 22994681.

L-asparagine biosynthesis I
- ATP + L-glutamine + L-aspartate + H2O => AMP + L-asparagine + L-glutamate + diphosphate + H+ in the system. asparagine synthetase;L-aspartate:L-glutamine amido-ligase (AMP-forming) (EC 6.3.5.4), encoded by WP_012391036.1.

methylglyoxal degradation IV
- methylglyoxal + NADPH + H+ => (S)-lactaldehyde + NADP+ in the system. NADPH-dependent methylglyoxal reductase;methylglyoxal reductase (NADPH-dependent) (EC 1.1.1.283), encoded by FA028_RS09020 [WP_003682703.1] or WP_012390675.1 or WP_041807778.1.

methylglyoxal degradation V
- methylglyoxal + NADPH + H+ => (S)-lactaldehyde + NADP+ in the system. NADPH-dependent methylglyoxal reductase;methylglyoxal reductase (NADPH-dependent) (EC 1.1.1.283), encoded by FA028_RS09020 [WP_003682703.1] or WP_012390675.1 or WP_041807778.1.